Metabolic pathways - Mycolicibacterium hassiacum (part 4 of 9)
KEGG pathway mhas01100
Organism: Mycolicibacterium hassiacum (Prokaryotes > Bacteria > Actinomycetota > Mycolicibacterium)
The steps and any description are KEGG's general ones. This genome's genes are matched to them by orthology.

[Propanoyl-CoA metabolism, propanoyl-CoA => succinyl-CoA (module M00741, complete in this genome)]
1. Propanoyl-CoA <=> (S)-Methylmalonyl-CoA. ATP + Propanoyl-CoA + HCO3- <=> ADP + Orthophosphate + (S)-Methylmalonyl-CoA (R01859, EC 6.4.1.3). Catalysed by acetyl-CoA/propionyl-CoA/long-chain acyl-CoA carboxylase, biotin carboxylase, biotin carboxyl carrier protein: accA1_1; acetyl-CoA/propionyl-CoA carboxylase carboxyl transferase subunit: accD6; propionyl-CoA/long-chain acyl-CoA carboxylase carboxyl transferase subunit: accD5_1; acyl-CoA carboxylase epsilon subunit: MHAS_00489.
2. (S)-Methylmalonyl-CoA <=> (R)-Methylmalonyl-CoA. (R)-Methylmalonyl-CoA <=> (S)-Methylmalonyl-CoA (R02765, EC 5.1.99.1). Catalysed by methylmalonyl-CoA/ethylmalonyl-CoA epimerase: MHAS_02682.
3. (R)-Methylmalonyl-CoA <=> Succinyl-CoA (R00833, EC 5.4.99.2). Catalysed by methylmalonyl-CoA mutase: mutB (MHAS_02102), mutA (MHAS_02103); methylmalonyl-CoA mutase, N-terminal domain: scpA_2 (MHAS_02646); methylmalonyl-CoA mutase, C-terminal domain: MHAS_02645.

[Pyruvate oxidation, pyruvate => acetyl-CoA (module M00307, complete in this genome)]
1. Pyruvate + Thiamin diphosphate => 2-(alpha-Hydroxyethyl)thiamine diphosphate. Pyruvate + Thiamin diphosphate <=> 2-(alpha-Hydroxyethyl)thiamine diphosphate + CO2 (R00014, EC 1.2.4.1, 2.2.1.6). Catalysed by pyruvate dehydrogenase E1 component: aceE (MHAS_01453); acetolactate synthase I/II/III large subunit: ilvI, ilvB1, oxc; acetolactate synthase I/III small subunit: ilvH.
2. 2-(alpha-Hydroxyethyl)thiamine diphosphate + Enzyme N6-(lipoyl)lysine <=> [Dihydrolipoyllysine-residue acetyltransferase] S-acetyldihydrolipoyllysine + Thiamin diphosphate (R03270, EC 1.2.4.1). Catalysed by pyruvate dehydrogenase E1 component: aceE.
3. [Dihydrolipoyllysine-residue acetyltransferase] S-acetyldihydrolipoyllysine => Acetyl-CoA + Enzyme N6-(dihydrolipoyl)lysine. Acetyl-CoA + Enzyme N6-(dihydrolipoyl)lysine <=> CoA + [Dihydrolipoyllysine-residue acetyltransferase] S-acetyldihydrolipoyllysine (R02569, EC 2.3.1.12). Catalysed by pyruvate dehydrogenase E2 component (dihydrolipoyllysine-residue acetyltransferase): dlaT (MHAS_01491).
* Alternative to steps 1-3: Pyruvate <=> Acetyl-CoA. Pyruvate + CoA + NAD+ <=> Acetyl-CoA + CO2 + NADH + H+ (R00209, EC 1.2.1.104). Catalysed by pyruvate dehydrogenase E1 component: aceE; dihydrolipoyl dehydrogenase: lpdC; pyruvate dehydrogenase E2 component (dihydrolipoyllysine-residue acetyltransferase): dlaT. Alternatively: 2 Reduced ferredoxin + Acetyl-CoA + CO2 + 2 H+ <=> 2 Oxidized ferredoxin + Pyruvate + CoA (R01196, EC 1.2.7.11). Catalysed by 2-oxoglutarate/2-oxoacid ferredoxin oxidoreductase subunit alpha: korA; 2-oxoglutarate/2-oxoacid ferredoxin oxidoreductase subunit beta: korB.
4. Enzyme N6-(dihydrolipoyl)lysine <=> Enzyme N6-(lipoyl)lysine. Reaction R07618 (lpdC), as in step 6 of module M00009.

[Phosphatidylethanolamine (PE) biosynthesis, PA => PS => PE (module M00093, complete in this genome)]
1. Phosphatidate <=> CDP-diacylglycerol. CTP + Phosphatidate <=> Diphosphate + CDP-diacylglycerol (R01799, EC 2.7.7.41). Catalysed by phosphatidate cytidylyltransferase: cdsA (MHAS_02532).
2. CDP-diacylglycerol <=> Phosphatidylserine. CDP-diacylglycerol + L-Serine <=> CMP + Phosphatidylserine (R01800, EC 2.7.8.8). Catalysed by CDP-diacylglycerol---serine O-phosphatidyltransferase: MHAS_04778.
3. Phosphatidylserine <=> Phosphatidylethanolamine. Phosphatidylserine <=> Phosphatidylethanolamine + CO2 (R02055, EC 4.1.1.65). Catalysed by phosphatidylserine decarboxylase: psd (MHAS_04779).

[Arginine biosynthesis, ornithine => arginine (module M00844, complete in this genome)]
1. Carbamoyl phosphate + L-Ornithine <=> L-Citrulline. Carbamoyl phosphate + L-Ornithine <=> Orthophosphate + L-Citrulline (R01398, EC 2.1.3.3). Catalysed by ornithine carbamoyltransferase: argF (MHAS_01707).
2. L-Citrulline + L-Aspartate <=> N-(L-Arginino)succinate. ATP + L-Citrulline + L-Aspartate <=> AMP + Diphosphate + N-(L-Arginino)succinate (R01954, EC 6.3.4.5). Catalysed by argininosuccinate synthase: argG (MHAS_01709).
3. N-(L-Arginino)succinate <=> L-Arginine + Fumarate. N-(L-Arginino)succinate <=> Fumarate + L-Arginine (R01086, EC 4.3.2.1). Catalysed by argininosuccinate lyase: argH (MHAS_01710).

[GDP-Man biosynthesis, Fru-6P => GDP-Man (module M01000, complete in this genome)]
1. D-Fructose 6-phosphate <=> D-Mannose 6-phosphate. D-Mannose 6-phosphate <=> D-Fructose 6-phosphate (R00772, EC 5.3.1.8). Catalysed by mannose-6-phosphate isomerase: manA (MHAS_00510).
2. D-Mannose 6-phosphate <=> D-Mannose 1-phosphate (R01818, EC 5.4.2.8). Catalysed by phosphomannomutase: MHAS_00446, algC (MHAS_00508).
3. D-Mannose 1-phosphate <=> GDP-mannose. GTP + D-Mannose 1-phosphate <=> Diphosphate + GDP-mannose (R00885, EC 2.7.7.13). Catalysed by mannose-1-phosphate guanylyltransferase: hddC (MHAS_00501).

[UDP-Gal biosynthesis, Gal => UDP-Gal (module M00554, complete in this genome)]
1. alpha-D-Galactose <=> alpha-D-Galactose 1-phosphate. ATP + alpha-D-Galactose <=> ADP + alpha-D-Galactose 1-phosphate (R01092, EC 2.7.1.6). Catalysed by galactokinase: galK (MHAS_04372).
2. alpha-D-Galactose 1-phosphate <=> UDP-alpha-D-galactose. UDP-glucose + alpha-D-Galactose 1-phosphate <=> D-Glucose 1-phosphate + UDP-alpha-D-galactose (R00955, EC 2.7.7.12). Catalysed by UDPglucose--hexose-1-phosphate uridylyltransferase: galT (MHAS_04371).

[Phosphate acetyltransferase-acetate kinase pathway, acetyl-CoA => acetate (module M00579, complete in this genome)]
1. Acetyl-CoA <=> Acetyl phosphate. Acetyl-CoA + Orthophosphate <=> CoA + Acetyl phosphate (R00230, EC 2.3.1.8). Catalysed by phosphate acetyltransferase: pta (MHAS_04720).
2. Acetyl phosphate <=> Acetate. ATP + Acetate <=> ADP + Acetyl phosphate (R00315, EC 2.7.2.1). Catalysed by acetate kinase: ackA (MHAS_04721).

[Proline degradation, proline => glutamate (module M00970, complete in this genome)]
1. L-Proline <=> (S)-1-Pyrroline-5-carboxylate. L-Proline + Quinone <=> (S)-1-Pyrroline-5-carboxylate + Hydroquinone (R01253, EC 1.5.5.2). Catalysed by proline dehydrogenase: fadM (MHAS_02861).
2. (S)-1-Pyrroline-5-carboxylate <=> L-Glutamate 5-semialdehyde. L-Glutamate 5-semialdehyde <=> (S)-1-Pyrroline-5-carboxylate + H2O (R03314). Non-enzymatic.
3. L-Glutamate 5-semialdehyde <=> L-Glutamate. L-Glutamate 5-semialdehyde + NADP+ + H2O <=> L-Glutamate + NADPH + H+ (R13148, EC 1.2.1.88). Catalysed by 1-pyrroline-5-carboxylate dehydrogenase: rocA1 (MHAS_02862).

[UDP-Galf biosynthesis, UDP-Glc => UDP-Galf (module M01004, complete in this genome)]
1. UDP-glucose <=> UDP-alpha-D-galactose (R00291, EC 5.1.3.2). Catalysed by UDP-glucose 4-epimerase: galE_1 (MHAS_03842), galE_2 (MHAS_04871).
2. UDP-alpha-D-galactose <=> UDP-alpha-D-galactofuranose (R00505, EC 5.4.99.9). Catalysed by UDP-galactopyranose mutase: glf (MHAS_04488).

[Meromycolic acid biosynthesis, initiation and elongation FAS II (KasA and KasB) (module M00886, partly present)]
1. Acetyl-CoA <=> Malonyl-CoA. Reaction R00742 (MHAS_00559, accA1_1, accD6), as in step 1 of module M00082.
2. Malonyl-CoA + Acyl-carrier protein <=> Malonyl-[acyl-carrier protein]. Reaction R01626 (MHAS_00178, fabD, fabY), as in step 2 of module M00082.
3. Long-chain acyl-CoA + Malonyl-[acyl-carrier protein] => Long-chain 3-oxoacyl-[acyl-carrier protein]. Reaction R13257. No gene is listed for this step.
4. From the product of step 2: Long-chain acyl-[acyl-carrier protein] + Malonyl-[acyl-carrier protein] => Long-chain 3-oxoacyl-[acyl-carrier protein]. Long-chain acyl-[acyl-carrier protein] + Malonyl-[acyl-carrier protein] <=> Long-chain 3-oxoacyl-[acyl-carrier protein] + CO2 + Acyl-carrier protein (R13258, EC 2.3.1.293). Catalysed by meromycolic acid 3-oxoacyl-[acyl-carrier protein] synthase I: kasA (MHAS_01449).
5. Long-chain 3-oxoacyl-[acyl-carrier protein] => Long-chain (3R)-3-hydroxyacyl-[acyl-carrier protein]. Long-chain (3R)-3-hydroxyacyl-[acyl-carrier protein] + NADP+ <=> Long-chain 3-oxoacyl-[acyl-carrier protein] + NADPH + H+ (R13259, EC 1.1.1.-). Catalysed by meromycolic acid 3-oxoacyl-[acyl-carrier protein] reductase: fabG1 (MHAS_02111).
6. Long-chain (3R)-3-hydroxyacyl-[acyl-carrier protein] => Long-chain trans-2-enoyl-[acyl-carrier protein]. Long-chain (3R)-3-hydroxyacyl-[acyl-carrier protein] <=> Long-chain trans-2-enoyl-[acyl-carrier protein] + H2O (R13260, EC 4.2.1.-). Catalysed by meromycolic acid (3R)-3-hydroxyacyl-[acyl-carrier protein] dehydratase HadA: MHAS_00156; meromycolic acid (3R)-3-hydroxyacyl-[acyl-carrier protein] dehydratase HadB: phaJ_1 (MHAS_00157); meromycolic acid (3R)-3-hydroxyacyl-[acyl-carrier protein] dehydratase HadAB: phaJ_2 (MHAS_04312).
7. Long-chain trans-2-enoyl-[acyl-carrier protein] => Long-chain acyl-[acyl-carrier protein]. Long-chain acyl-[acyl-carrier protein] + NAD+ <=> Long-chain trans-2-enoyl-[acyl-carrier protein] + NADH + H+ (R13261, EC 1.3.1.118). Catalysed by meromycolic acid enoyl-[acyl-carrier protein] reductase: inhA_1 (MHAS_02110).
8. From the product of step 2: Very-long-chain acyl-[acyl-carrier protein] + Malonyl-[acyl-carrier protein] => Very-long-chain 3-oxoacyl-[acyl-carrier protein]. Very-long-chain acyl-[acyl-carrier protein] + Malonyl-[acyl-carrier protein] <=> Very-long-chain 3-oxoacyl-[acyl-carrier protein] + CO2 + Acyl-carrier protein (R13262, EC 2.3.1.293). Catalysed by meromycolic acid 3-oxoacyl-[acyl-carrier protein] synthase I: kasA.
9. Very-long-chain 3-oxoacyl-[acyl-carrier protein] => Very-long-chain (3R)-3-hydroxyacyl-[acyl-carrier protein]. Very-long-chain (3R)-3-hydroxyacyl-[acyl-carrier protein] + NADP+ <=> Very-long-chain 3-oxoacyl-[acyl-carrier protein] + NADPH + H+ (R13263, EC 1.1.1.-). Catalysed by meromycolic acid 3-oxoacyl-[acyl-carrier protein] reductase: fabG1.
10. Very-long-chain (3R)-3-hydroxyacyl-[acyl-carrier protein] => Very-long-chain trans-2-enoyl-[acyl-carrier protein]. Very-long-chain (3R)-3-hydroxyacyl-[acyl-carrier protein] <=> Very-long-chain trans-2-enoyl-[acyl-carrier protein] + H2O (R13264, EC 4.2.1.-). Catalysed by meromycolic acid (3R)-3-hydroxyacyl-[acyl-carrier protein] dehydratase HadA: MHAS_00156; meromycolic acid (3R)-3-hydroxyacyl-[acyl-carrier protein] dehydratase HadB: phaJ_1; meromycolic acid (3R)-3-hydroxyacyl-[acyl-carrier protein] dehydratase HadAB: phaJ_2.
11. Very-long-chain trans-2-enoyl-[acyl-carrier protein] => Very-long-chain acyl-[acyl-carrier protein]. Very-long-chain acyl-[acyl-carrier protein] + NAD+ <=> Very-long-chain trans-2-enoyl-[acyl-carrier protein] + NADH + H+ (R13265, EC 1.3.1.118). Catalysed by meromycolic acid enoyl-[acyl-carrier protein] reductase: inhA_1.
12. From the product of step 2: Ultra-long-chain mono-unsaturated acyl-[acyl-carrier protein] + Malonyl-[acyl-carrier protein] <=> Ultra-long-chain mono-unsaturated 3-oxo-fatty acyl-[acyl-carrier protein]. Ultra-long-chain mono-unsaturated acyl-[acyl-carrier protein] + Malonyl-[acyl-carrier protein] <=> Ultra-long-chain mono-unsaturated 3-oxo-fatty acyl-[acyl-carrier protein] + CO2 + Acyl-carrier protein (R13266, EC 2.3.1.293). Catalysed by meromycolic acid 3-oxoacyl-[acyl-carrier protein] synthase I: kasA.
13. Ultra-long-chain mono-unsaturated 3-oxo-fatty acyl-[acyl-carrier protein] <=> Ultra-long-chain mono-unsaturated (3R)-3-hydroxyacyl-[acyl-carrier protein]. Ultra-long-chain mono-unsaturated (3R)-3-hydroxyacyl-[acyl-carrier protein] + NADP+ <=> Ultra-long-chain mono-unsaturated 3-oxo-fatty acyl-[acyl-carrier protein] + NADPH + H+ (R13267, EC 1.1.1.-). Catalysed by meromycolic acid 3-oxoacyl-[acyl-carrier protein] reductase: fabG1.
14. Ultra-long-chain mono-unsaturated (3R)-3-hydroxyacyl-[acyl-carrier protein] <=> Ultra-long-chain mono-unsaturated trans-2-enoyl-[acyl-carrier protein]. Ultra-long-chain mono-unsaturated (3R)-3-hydroxyacyl-[acyl-carrier protein] <=> Ultra-long-chain mono-unsaturated trans-2-enoyl-[acyl-carrier protein] + H2O (R13268, EC 4.2.1.-). Catalysed by meromycolic acid (3R)-3-hydroxyacyl-[acyl-carrier protein] dehydratase HadA: MHAS_00156; meromycolic acid (3R)-3-hydroxyacyl-[acyl-carrier protein] dehydratase HadB: phaJ_1; meromycolic acid (3R)-3-hydroxyacyl-[acyl-carrier protein] dehydratase HadAB: phaJ_2.
15. Ultra-long-chain mono-unsaturated trans-2-enoyl-[acyl-carrier protein] <=> Ultra-long-chain mono-unsaturated acyl-[acyl-carrier protein]. Ultra-long-chain mono-unsaturated acyl-[acyl-carrier protein] + NAD+ <=> Ultra-long-chain mono-unsaturated trans-2-enoyl-[acyl-carrier protein] + NADH + H+ (R13269, EC 1.3.1.118). Catalysed by meromycolic acid enoyl-[acyl-carrier protein] reductase: inhA_1.
16. From the product of step 2: Ultra-long-chain di-unsaturated acyl-[acyl-carrier protein] + Malonyl-[acyl-carrier protein] <=> Ultra-long-chain di-unsaturated 3-oxo-fatty acyl-[acyl-carrier protein]. Ultra-long-chain di-unsaturated acyl-[acyl-carrier protein] + Malonyl-[acyl-carrier protein] <=> Ultra-long-chain di-unsaturated 3-oxo-fatty acyl-[acyl-carrier protein] + CO2 + Acyl-carrier protein (R13270, EC 2.3.1.294). Catalysed by meromycolic acid 3-oxoacyl-[acyl-carrier protein] synthase II: kasB_1 (MHAS_00020), kasB_2 (MHAS_01448).
17. Ultra-long-chain di-unsaturated 3-oxo-fatty acyl-[acyl-carrier protein] <=> Ultra-long-chain di-unsaturated (3R)-3-hydroxyacyl-[acyl-carrier protein]. Ultra-long-chain di-unsaturated (3R)-3-hydroxyacyl-[acyl-carrier protein] + NADP+ <=> Ultra-long-chain di-unsaturated 3-oxo-fatty acyl-[acyl-carrier protein] + NADPH + H+ (R13271, EC 1.1.1.-). Catalysed by meromycolic acid 3-oxoacyl-[acyl-carrier protein] reductase: fabG1.
18. Ultra-long-chain di-unsaturated (3R)-3-hydroxyacyl-[acyl-carrier protein] <=> Ultra-long-chain di-unsaturated trans-2-enoyl-[acyl-carrier protein]. Ultra-long-chain di-unsaturated (3R)-3-hydroxyacyl-[acyl-carrier protein] <=> Ultra-long-chain di-unsaturated trans-2-enoyl-[acyl-carrier protein] + H2O (R13272, EC 4.2.1.-). Catalysed by meromycolic acid (3R)-3-hydroxyacyl-[acyl-carrier protein] dehydratase HadB: phaJ_1; meromycolic acid (3R)-3-hydroxyacyl-[acyl-carrier protein] dehydratase HadC: MHAS_00158; meromycolic acid (3R)-3-hydroxyacyl-[acyl-carrier protein] dehydratase HadD: MHAS_04873.
19. Ultra-long-chain di-unsaturated trans-2-enoyl-[acyl-carrier protein] <=> Ultra-long-chain di-unsaturated acyl-[acyl-carrier protein]. Ultra-long-chain di-unsaturated acyl-[acyl-carrier protein] + NAD+ <=> Ultra-long-chain di-unsaturated trans-2-enoyl-[acyl-carrier protein] + NADH + H+ (R13273, EC 1.3.1.118). Catalysed by meromycolic acid enoyl-[acyl-carrier protein] reductase: inhA_1.

[Reductive citrate cycle (Arnon-Buchanan cycle) (module M00173, partly present)]
1. Acetyl-CoA <=> Pyruvate. Reaction R01196 (korA, korB), as in the alternative to steps 1-3 of module M00307.
2. Pyruvate <=> Phosphoenolpyruvate. ATP + Pyruvate + H2O <=> AMP + Phosphoenolpyruvate + Orthophosphate (R00199, EC 2.7.9.2). Catalysed by pyruvate, water dikinase: ppsA_1 (MHAS_03313).
3. Phosphoenolpyruvate <=> Oxaloacetate. Orthophosphate + Oxaloacetate <=> H2O + Phosphoenolpyruvate + CO2 (R00345, EC 4.1.1.31). Catalysed by phosphoenolpyruvate carboxylase: ppc (MHAS_02154).
* Alternative to steps 2-3: Pyruvate <=> Oxaloacetate. ATP + Pyruvate + HCO3- <=> ADP + Orthophosphate + Oxaloacetate (R00344, EC 6.4.1.1). Catalysed by pyruvate carboxylase: cfiB (MHAS_00971).
4. Oxaloacetate <=> (S)-Malate. Reaction R00342 (mdh), as in step 10 of module M00009.
5. (S)-Malate <=> Fumarate. Reaction R01082 (fumC), as in step 9 of module M00009.
6. Fumarate <=> Succinate. Reaction R02164 (sdhA_1, sdhA_2, sdhB, frdB, sdhC, MHAS_00435), as in step 8 of module M00009.
7. Succinate <=> Succinyl-CoA. Reaction R00405 (sucD, sucC), as in step 7 of module M00009.
8. Succinyl-CoA <=> 2-Oxoglutarate. Reaction R01197 (korA, korB), as in the alternative to steps 4-5 of module M00009.
9. 2-Oxoglutarate <=> Isocitrate. Reaction R00267 (icd), as in step 3 of module M00009.
10. Isocitrate <=> cis-Aconitate. Reaction R01900 (acnA), as in step 2 of module M00009.
11. cis-Aconitate <=> Citrate. Reaction R01325 (acnA), as in step 2 of module M00009.
12. Citrate <=> (3S)-Citryl-CoA. Reaction R01322. No gene is listed for this step.
13. (3S)-Citryl-CoA <=> Oxaloacetate + Acetyl-CoA. Reaction R00354. No gene is listed for this step.

[Tetrahydrofolate biosynthesis, GTP => THF (module M00126, partly present)]
1. GTP <=> Formamidopyrimidine nucleoside triphosphate. GTP + H2O <=> Formamidopyrimidine nucleoside triphosphate (R00428, EC 3.5.4.16). Catalysed by GTP cyclohydrolase IA: folE (MHAS_03827).
2. Formamidopyrimidine nucleoside triphosphate <=> 2,5-Diaminopyrimidine nucleoside triphosphate. Formamidopyrimidine nucleoside triphosphate + H2O <=> 2,5-Diaminopyrimidine nucleoside triphosphate + Formate (R05046, EC 3.5.4.16). Catalysed by GTP cyclohydrolase IA: folE.
3. 2,5-Diaminopyrimidine nucleoside triphosphate <=> 2,5-Diamino-6-(5'-triphosphoryl-3',4'-trihydroxy-2'-oxopentyl)-amino-4-oxopyrimidine (R05048, EC 3.5.4.16). Catalysed by GTP cyclohydrolase IA: folE.
4. 2,5-Diamino-6-(5'-triphosphoryl-3',4'-trihydroxy-2'-oxopentyl)-amino-4-oxopyrimidine <=> 7,8-Dihydroneopterin 3'-triphosphate. 7,8-Dihydroneopterin 3'-triphosphate + H2O <=> 2,5-Diamino-6-(5'-triphosphoryl-3',4'-trihydroxy-2'-oxopentyl)-amino-4-oxopyrimidine (R04639, EC 3.5.4.16). Catalysed by GTP cyclohydrolase IA: folE.
5. 7,8-Dihydroneopterin 3'-triphosphate <=> Dihydroneopterin phosphate. Reaction R04638. No gene is listed for this step.
6. Dihydroneopterin phosphate <=> 7,8-Dihydroneopterin. Reaction R04621. No gene is listed for this step.
7. 7,8-Dihydroneopterin <=> 6-(Hydroxymethyl)-7,8-dihydropterin. 7,8-Dihydroneopterin <=> Glycolaldehyde + 6-(Hydroxymethyl)-7,8-dihydropterin (R03504, EC 4.1.2.25). Catalysed by 7,8-dihydroneopterin aldolase/epimerase/oxygenase: folB (MHAS_03825).
8. 6-(Hydroxymethyl)-7,8-dihydropterin <=> 6-Hydroxymethyl-7,8-dihydropterin diphosphate. ATP + 6-(Hydroxymethyl)-7,8-dihydropterin <=> AMP + 6-Hydroxymethyl-7,8-dihydropterin diphosphate (R03503, EC 2.7.6.3). Catalysed by 2-amino-4-hydroxy-6-hydroxymethyldihydropteridine diphosphokinase: folK (MHAS_03824).
9. From the product of step 7: 6-(Hydroxymethyl)-7,8-dihydropterin <=> Dihydropteroate. 6-(Hydroxymethyl)-7,8-dihydropterin + 4-Aminobenzoate <=> Dihydropteroate + H2O (R03066, EC 2.5.1.15). Catalysed by dihydropteroate synthase: folP1 (MHAS_03826).
10. From the product of step 8: 6-Hydroxymethyl-7,8-dihydropterin diphosphate <=> Dihydropteroate. 6-Hydroxymethyl-7,8-dihydropterin diphosphate + 4-Aminobenzoate <=> Diphosphate + Dihydropteroate (R03067, EC 2.5.1.15). Catalysed by dihydropteroate synthase: folP1.
11. Dihydropteroate <=> Dihydrofolate. ATP + Dihydropteroate + L-Glutamate <=> ADP + Orthophosphate + Dihydrofolate (R02237, EC 6.3.2.12, 6.3.2.17). Catalysed by dihydrofolate synthase / folylpolyglutamate synthase: folC (MHAS_01251).
12. Dihydrofolate <=> Tetrahydrofolate. Tetrahydrofolate + NAD+ <=> Dihydrofolate + NADH + H+ (R00936, EC 1.5.1.3). Catalysed by dihydrofolate reductase: folA (MHAS_02395). Alternatively: Tetrahydrofolate + NADP+ <=> Dihydrofolate + NADPH + H+ (R00939, EC 1.5.1.3). Catalysed by dihydrofolate reductase: folA.

[Cobalamin biosynthesis, aerobic, uroporphyrinogen III => precorrin 2 => cobyrinate a,c-diamide (module M00925, partly present)]
1. Uroporphyrinogen III <=> Precorrin 2. Reaction R03194 (cysG, nasF), as in step 6 of module M00846.
2. Precorrin 2 <=> Precorrin 3A. S-Adenosyl-L-methionine + Precorrin 2 <=> S-Adenosyl-L-homocysteine + Precorrin 3A + H+ (R03948, EC 2.1.1.130). Catalysed by precorrin-2 C20-methyltransferase / precorrin-3B C17-methyltransferase: cobIJ (MHAS_01627).
3. Precorrin 3A <=> Precorrin 3B. Precorrin 3A + Oxygen + NADH + H+ <=> Precorrin 3B + NAD+ + H2O (R05217, EC 1.14.13.83). Catalysed by precorrin-3B synthase: MHAS_01629.
4. Precorrin 3B <=> Precorrin 4. S-Adenosyl-L-methionine + Precorrin 3B <=> S-Adenosyl-L-homocysteine + Precorrin 4 (R05180, EC 2.1.1.131). Catalysed by precorrin-2 C20-methyltransferase / precorrin-3B C17-methyltransferase: cobIJ.
5. Precorrin 4 <=> Precorrin 5. S-Adenosyl-L-methionine + Precorrin 4 <=> S-Adenosyl-L-homocysteine + Precorrin 5 (R05181, EC 2.1.1.133). Catalysed by precorrin-4/cobalt-precorrin-4 C11-methyltransferase: cobM (MHAS_01620).
6. Precorrin 5 <=> Precorrin 6X. Precorrin 6X + Acetate + S-Adenosyl-L-homocysteine <=> Precorrin 5 + S-Adenosyl-L-methionine + H2O (R05219, EC 2.1.1.152). Catalysed by precorrin-6A synthase: MHAS_03395.
7. Precorrin 6X <=> Precorrin 6Y. Precorrin 6Y + NADP+ <=> Precorrin 6X + NADPH + H+ (R05150, EC 1.3.1.54). Catalysed by precorrin-6A/cobalt-precorrin-6A reductase: cobK (MHAS_01621).
8. Precorrin 6Y <=> Precorrin 8X. 2 S-Adenosyl-L-methionine + Precorrin 6Y <=> 2 S-Adenosyl-L-homocysteine + Precorrin 8X + CO2 (R05149, EC 2.1.1.132). Catalysed by precorrin-6B C5,15-methyltransferase / cobalt-precorrin-6B C5,C15-methyltransferase: cobL (MHAS_01619).
9. Precorrin 8X <=> Hydrogenobyrinate (R05177, EC 5.4.99.61). Catalysed by precorrin-8X/cobalt-precorrin-8 methylmutase: cobH (MHAS_01628).
10. Hydrogenobyrinate <=> Hydrogenobyrinate a,c diamide. Hydrogenobyrinate + 2 L-Glutamine + 2 ATP + 2 H2O <=> Hydrogenobyrinate a,c diamide + 2 Orthophosphate + 2 L-Glutamate + 2 ADP (R05224, EC 6.3.5.9). Catalysed by cobyrinic acid a,c-diamide synthase: cobB_2 (MHAS_02434).
11. Hydrogenobyrinate a,c diamide <=> Cob(II)yrinate a,c diamide. Hydrogenobyrinate a,c diamide + Cobalt ion + ATP + H2O <=> Cob(II)yrinate a,c diamide + Orthophosphate + ADP + H+ (R05227, EC 6.6.1.2). Catalysed by cobaltochelatase CobN: cobN (MHAS_01636).

[Heme biosynthesis, plants and bacteria, glutamate => heme (module M00121, partly present)]
1. L-Glutamate <=> L-Glutamyl-tRNA(Glu). tRNA(Glu) + L-Glutamate + ATP <=> L-Glutamyl-tRNA(Glu) + Diphosphate + AMP (R05578, EC 6.1.1.17). Catalysed by glutamyl-tRNA synthetase: gltX_1 (MHAS_00946), gltX_2 (MHAS_03969).
2. L-Glutamyl-tRNA(Glu) <=> (S)-4-Amino-5-oxopentanoate. Reaction R04109 (hemA), as in step 1 of module M00926.
3. (S)-4-Amino-5-oxopentanoate <=> 5-Aminolevulinate. Reaction R02272 (hemL), as in step 2 of module M00926.
4. 5-Aminolevulinate <=> Porphobilinogen. Reaction R00036 (hemB), as in step 3 of module M00926.
5. Porphobilinogen <=> Hydroxymethylbilane. Reaction R00084 (hemC), as in step 4 of module M00926.
6. Hydroxymethylbilane <=> Uroporphyrinogen III. Reaction R03165 (MHAS_02079, nasF), as in step 5 of module M00926.
7. Uroporphyrinogen III <=> Coproporphyrinogen III. Reaction R03197 (hemE), as in step 6 of module M00926.
8. Coproporphyrinogen III <=> Protoporphyrinogen IX. Reaction R03220 or R06895. No gene is listed for this step.
9. Protoporphyrinogen IX <=> Protoporphyrin. Protoporphyrinogen IX + 3 Oxygen <=> Protoporphyrin + 3 Hydrogen peroxide (R03222, EC 1.3.3.4). Catalysed by protoporphyrinogen/coproporphyrinogen III oxidase: hemY.
10. Protoporphyrin <=> Heme. Protoporphyrin + Fe2+ <=> Heme + 2 H+ (R00310, EC 4.98.1.1). Catalysed by protoporphyrin/coproporphyrin ferrochelatase: hemH.

[Riboflavin biosynthesis, plants and bacteria, GTP => riboflavin/FMN/FAD (module M00125, partly present)]
1. GTP <=> 2,5-Diamino-6-(5-phospho-D-ribosylamino)pyrimidin-4(3H)-one. GTP + 4 H2O <=> Formate + 2,5-Diamino-6-(5-phospho-D-ribosylamino)pyrimidin-4(3H)-one + 2 Orthophosphate (R00425, EC 3.5.4.25). Catalysed by 3,4-dihydroxy 2-butanone 4-phosphate synthase / GTP cyclohydrolase II: ribBA_1 (MHAS_00286), ribBA_2 (MHAS_02165).
2. 2,5-Diamino-6-(5-phospho-D-ribosylamino)pyrimidin-4(3H)-one <=> 5-Amino-6-(5'-phosphoribosylamino)uracil. 2,5-Diamino-6-(5-phospho-D-ribosylamino)pyrimidin-4(3H)-one + H2O <=> 5-Amino-6-(5'-phosphoribosylamino)uracil + Ammonia (R03459, EC 3.5.4.26). Catalysed by diaminohydroxyphosphoribosylaminopyrimidine deaminase / 5-amino-6-(5-phosphoribosylamino)uracil reductase: ribD_1 (MHAS_02171).
3. 5-Amino-6-(5'-phosphoribosylamino)uracil <=> 5-Amino-6-(5'-phospho-D-ribitylamino)uracil. 5-Amino-6-(5'-phospho-D-ribitylamino)uracil + NADP+ <=> 5-Amino-6-(5'-phosphoribosylamino)uracil + NADPH + H+ (R03458, EC 1.1.1.193). Catalysed by diaminohydroxyphosphoribosylaminopyrimidine deaminase / 5-amino-6-(5-phosphoribosylamino)uracil reductase: ribD_1.
4. 5-Amino-6-(5'-phospho-D-ribitylamino)uracil <=> 5-Amino-6-(1-D-ribitylamino)uracil. Reaction R07280. No gene is listed for this step.
5. New starting compound: D-Ribulose 5-phosphate <=> L-3,4-Dihydroxybutan-2-one 4-phosphate. D-Ribulose 5-phosphate <=> L-3,4-Dihydroxybutan-2-one 4-phosphate + Formate (R07281, EC 4.1.99.12). Catalysed by 3,4-dihydroxy 2-butanone 4-phosphate synthase: ribB (MHAS_00046); 3,4-dihydroxy 2-butanone 4-phosphate synthase / GTP cyclohydrolase II: ribBA_1, ribBA_2.
6. 5-Amino-6-(1-D-ribitylamino)uracil + L-3,4-Dihydroxybutan-2-one 4-phosphate <=> 6,7-Dimethyl-8-(D-ribityl)lumazine. 5-Amino-6-(1-D-ribitylamino)uracil + L-3,4-Dihydroxybutan-2-one 4-phosphate <=> 6,7-Dimethyl-8-(D-ribityl)lumazine + 2 H2O + Orthophosphate (R04457, EC 2.5.1.78). Catalysed by 6,7-dimethyl-8-ribityllumazine synthase: ribH (MHAS_02164).
7. 6,7-Dimethyl-8-(D-ribityl)lumazine <=> Riboflavin. 2 6,7-Dimethyl-8-(D-ribityl)lumazine <=> Riboflavin + 5-Amino-6-(1-D-ribitylamino)uracil (R00066, EC 2.5.1.9). Catalysed by riboflavin synthase: ribE (MHAS_02166).
8. Riboflavin <=> FMN. ATP + Riboflavin <=> ADP + FMN (R00549, EC 2.7.1.26). Catalysed by riboflavin kinase / FMN adenylyltransferase: ribF (MHAS_02410).
9. FMN <=> FAD. ATP + FMN <=> Diphosphate + FAD (R00161, EC 2.7.7.2). Catalysed by riboflavin kinase / FMN adenylyltransferase: ribF.

[Leucine degradation, leucine => acetoacetate + acetyl-CoA (module M00036, partly present)]
1. L-Leucine <=> 4-Methyl-2-oxopentanoate. L-Leucine + 2-Oxoglutarate <=> 4-Methyl-2-oxopentanoate + L-Glutamate (R01090, EC 2.6.1.42). Catalysed by branched-chain amino acid aminotransferase: ilvE.
2. 4-Methyl-2-oxopentanoate + Enzyme N6-(lipoyl)lysine => [Dihydrolipoyllysine-residue (2-methylpropanoyl)transferase] S-(3-methylbutanoyl)dihydrolipoyllysine. 4-Methyl-2-oxopentanoate + Thiamin diphosphate <=> 3-Methyl-1-hydroxybutyl-ThPP + CO2 (R07601, EC 1.2.4.4). Catalysed by 2-oxoisovalerate dehydrogenase E1 component subunit alpha: bkdA (MHAS_01114); 2-oxoisovalerate dehydrogenase E1 component subunit beta: bkdB (MHAS_01115); 2-oxoisovalerate dehydrogenase E1 component: bfmBAB (MHAS_01025). Then: 3-Methyl-1-hydroxybutyl-ThPP + Enzyme N6-(lipoyl)lysine <=> [Dihydrolipoyllysine-residue (2-methylpropanoyl)transferase] S-(3-methylbutanoyl)dihydrolipoyllysine + Thiamin diphosphate (R07602, EC 1.2.4.4). Catalysed by 2-oxoisovalerate dehydrogenase E1 component subunit alpha: bkdA; 2-oxoisovalerate dehydrogenase E1 component subunit beta: bkdB; 2-oxoisovalerate dehydrogenase E1 component: bfmBAB.
3. [Dihydrolipoyllysine-residue (2-methylpropanoyl)transferase] S-(3-methylbutanoyl)dihydrolipoyllysine <=> 3-Methylbutanoyl-CoA + Enzyme N6-(dihydrolipoyl)lysine. 3-Methylbutanoyl-CoA + Enzyme N6-(dihydrolipoyl)lysine <=> CoA + [Dihydrolipoyllysine-residue (2-methylpropanoyl)transferase] S-(3-methylbutanoyl)dihydrolipoyllysine (R04097, EC 2.3.1.168). Catalysed by 2-oxoisovalerate dehydrogenase E2 component (dihydrolipoyl transacylase): bkdC (MHAS_01116).
4. Enzyme N6-(dihydrolipoyl)lysine <=> Enzyme N6-(lipoyl)lysine. Reaction R07618 (lpdC), as in step 6 of module M00009.
5. From the product of step 3: 3-Methylbutanoyl-CoA <=> 3-Methylcrotonyl-CoA. 3-Methylbutanoyl-CoA + FAD <=> 3-Methylcrotonyl-CoA + FADH2 (R04095, EC 1.3.8.7). Catalysed by acyl-CoA dehydrogenase: carC_1, bcd, bbsG_1, acdA_4, MHAS_02471, bbsG_2, mmgC_5, MHAS_02597, bbsG_3, MHAS_03063, MHAS_03073, MHAS_03154, carC_5, mmgC_9, MHAS_04052, bbsG_4.
6. 3-Methylcrotonyl-CoA <=> 3-Methylglutaconyl-CoA. ATP + 3-Methylcrotonyl-CoA + HCO3- <=> ADP + Orthophosphate + 3-Methylglutaconyl-CoA (R04138, EC 6.4.1.4). Catalysed by 3-methylcrotonyl-CoA carboxylase alpha subunit: accA1_2 (MHAS_01110); 3-methylcrotonyl-CoA carboxylase beta subunit: MHAS_01109.
7. 3-Methylglutaconyl-CoA <=> (S)-3-Hydroxy-3-methylglutaryl-CoA. Reaction R02085. No gene is listed for this step.
8. (S)-3-Hydroxy-3-methylglutaryl-CoA <=> Acetoacetate. (S)-3-Hydroxy-3-methylglutaryl-CoA <=> Acetyl-CoA + Acetoacetate (R01360, EC 4.1.3.4). Catalysed by hydroxymethylglutaryl-CoA lyase: yngG (MHAS_00630).

[Menaquinone biosynthesis, chorismate (+ polyprenyl-PP) => menaquinol (module M00116, partly present)]
1. Chorismate <=> Isochorismate (R01717, EC 5.4.4.2). Catalysed by isochorismate synthase: menF (MHAS_00565).
2. Isochorismate <=> 2-Succinyl-5-enolpyruvyl-6-hydroxy-3-cyclohexene-1-carboxylate. Isochorismate + 2-Oxoglutarate <=> 2-Succinyl-5-enolpyruvyl-6-hydroxy-3-cyclohexene-1-carboxylate + CO2 (R08165, EC 2.2.1.9). Catalysed by 2-succinyl-5-enolpyruvyl-6-hydroxy-3-cyclohexene-1-carboxylate synthase: menD (MHAS_04948).
3. 2-Succinyl-5-enolpyruvyl-6-hydroxy-3-cyclohexene-1-carboxylate <=> (1R,6R)-6-Hydroxy-2-succinylcyclohexa-2,4-diene-1-carboxylate. Reaction R08166. No gene is listed for this step.
